Riboflavin metabolism in Saccharomyces cerevisiae S288C
Subsystem of Model Exported from COBRA Toolbox (hongzhonglu/yeast_GEM_multi_omics_analysis), a genome-scale metabolic model of Saccharomyces cerevisiae S288C. It holds 12 reactions and 13 genes.

reaction | equation | compartment | EC | gene rule | PMID
r_0038: 3,4-dihydroxy-2-butanone-4-phosphate synthase | D-ribulose 5-phosphate -> 2-hydroxy-3-oxobutyl phosphate + formate + H+ | cytoplasm | - | RIB3 | -
r_0967: riboflavin synthase | 2-hydroxy-3-oxobutyl phosphate + 5-amino-6-(D-ribitylamino)uracil -> 6,7-dimethyl-8-(1-D-ribityl)lumazine + H+ + 2 H2O + phosphate | cytoplasm | - | RIB4 | -
r_0968: riboflavin synthase | 2 6,7-dimethyl-8-(1-D-ribityl)lumazine + H+ -> 5-amino-6-(D-ribitylamino)uracil + riboflavin | cytoplasm | - | RIB5 | -
r_0965: riboflavin kinase | ATP + riboflavin -> ADP + FMN + H+ | cytoplasm | - | FMN1 | -
r_0440: FMN adenylyltransferase | ATP + FMN + H+ -> diphosphate + FAD | cytoplasm | - | FAD1 | -
r_4216: riboflavin-5-phosphate phosphohydrolase | FMN + H2O <-> phosphate + riboflavin | cytoplasm | - | DIA3 | -
r_0116: acid phosphatase (secreted) | FMN + H2O -> phosphate + riboflavin | cytoplasm | - | PHO5 or PHO11 or PHO3 or PHO12 | -
r_0525: GTP cyclohydrolase II | GTP + 3 H2O -> 2,5-diamino-4-hydroxy-6-(5-phosphoribosylamino)pyrimidine + diphosphate + formate + 2 H+ | cytoplasm | - | RIB1 | -
r_0015: 2,5-diamino-6-ribosylamino-4(3H)-pyrimidinone 5'-phosphate reductase (NADPH) | 2,5-diamino-4-hydroxy-6-(5-phosphoribosylamino)pyrimidine + H+ + NADPH -> 2,5-diamino-6-(5-phosphono)ribitylamino-4(3H)-pyrimidinone + NADP(+) | cytoplasm | - | RIB7 | -
r_0014: 2,5-diamino-6-ribitylamino-4(3H)-pyrimidinone 5'-phosphate deaminase | 2,5-diamino-6-(5-phosphono)ribitylamino-4(3H)-pyrimidinone + H+ + H2O -> 5-amino-6-(5-phosphoribitylamino)uracil + ammonium | cytoplasm | - | RIB2 | -
r_2030: pyrimidine phosphatase | 5-amino-6-(5-phosphoribitylamino)uracil + H2O -> 5-amino-6-(D-ribitylamino)uracil + phosphate | cytoplasm | - | - | -
r_0966: riboflavin kinase | ATP + riboflavin -> ADP + FMN + H+ | cytoplasm | - | FMN1 | -

Genes: RIB2, RIB7, RIB3, PHO5, PHO11, PHO3, PHO12, FAD1, RIB1, FMN1, RIB4, RIB5, DIA3